Amino sugar and nucleotide sugar metabolism - Burkholderia cenocepacia DDS 22E-1
KEGG pathway bcen00520
Organism: Burkholderia cenocepacia DDS 22E-1 (Prokaryotes > Bacteria > Betaproteobacteria > Burkholderia)
Genes are placed on KEGG's reference pathway by orthology. The organism may not use every step.
Class: Metabolism > Glycan biosynthesis and metabolism

UDP-MurNAc biosynthesis, Fru-6P => UDP-MurNAc (module M00995, complete in this genome)
1) D-Fructose 6-phosphate => D-Glucosamine 6-phosphate. L-Glutamine + D-Fructose 6-phosphate <=> L-Glutamate + D-Glucosamine 6-phosphate (R00768, EC 2.6.1.16). Catalysed by glutamine---fructose-6-phosphate transaminase (isomerizing): glmS (DM39_4662), glmS (DM39_3775), glmS (DM39_3077), DM39_2915.
2) D-Glucosamine 6-phosphate <=> alpha-D-Glucosamine 1-phosphate. alpha-D-Glucosamine 1-phosphate <=> D-Glucosamine 6-phosphate (R02060, EC 5.4.2.10). Catalysed by phosphoglucosamine mutase: glmM (DM39_1176).
3) alpha-D-Glucosamine 1-phosphate => N-Acetyl-alpha-D-glucosamine 1-phosphate. Acetyl-CoA + alpha-D-Glucosamine 1-phosphate <=> CoA + N-Acetyl-alpha-D-glucosamine 1-phosphate (R05332, EC 2.3.1.157). Catalysed by bifunctional UDP-N-acetylglucosamine pyrophosphorylase / glucosamine-1-phosphate N-acetyltransferase: glmU (DM39_3076).
4) N-Acetyl-alpha-D-glucosamine 1-phosphate => UDP-N-acetyl-alpha-D-glucosamine. UTP + N-Acetyl-alpha-D-glucosamine 1-phosphate <=> Diphosphate + UDP-N-acetyl-alpha-D-glucosamine (R00416, EC 2.7.7.23). Catalysed by bifunctional UDP-N-acetylglucosamine pyrophosphorylase / glucosamine-1-phosphate N-acetyltransferase: glmU.
5) UDP-N-acetyl-alpha-D-glucosamine => UDP-N-acetyl-3-(1-carboxyvinyl)-D-glucosamine. Phosphoenolpyruvate + UDP-N-acetyl-alpha-D-glucosamine <=> UDP-N-acetyl-3-(1-carboxyvinyl)-D-glucosamine + Orthophosphate (R00660, EC 2.5.1.7). Catalysed by UDP-N-acetylglucosamine 1-carboxyvinyltransferase: murA (DM39_240), DM39_3491.
6) UDP-N-acetyl-3-(1-carboxyvinyl)-D-glucosamine => UDP-N-acetylmuramate. UDP-N-acetylmuramate + NAD+ <=> UDP-N-acetyl-3-(1-carboxyvinyl)-D-glucosamine + NADH + H+ (R03191, EC 1.3.1.98). Catalysed by UDP-N-acetylmuramate dehydrogenase: murB (DM39_2639). Alternatively: UDP-N-acetylmuramate + NADP+ <=> UDP-N-acetyl-3-(1-carboxyvinyl)-D-glucosamine + NADPH + H+ (R03192, EC 1.3.1.98). Catalysed by UDP-N-acetylmuramate dehydrogenase: murB.

UDP-MurNAc biosynthesis, anhMurNAc => UDP-MurNAc (module M00996, complete in this genome)
1) 1,6-Anhydro-N-acetyl-beta-muramate => N-Acetylmuramic acid 6-phosphate. ATP + 1,6-Anhydro-N-acetyl-beta-muramate + H2O <=> ADP + N-Acetylmuramic acid 6-phosphate (R12755, EC 2.7.1.170). Catalysed by anhydro-N-acetylmuramic acid kinase: DM39_491.
2) N-Acetylmuramic acid 6-phosphate => N-Acetylmuramate. N-Acetylmuramic acid 6-phosphate + H2O <=> N-Acetylmuramate + Orthophosphate (R11785, EC 3.1.3.105). Catalysed by N-acetyl-D-muramate 6-phosphate phosphatase: gph (DM39_873).
3) N-Acetylmuramate => N-Acetylmuramic acid alpha-1-phosphate. N-Acetylmuramate + ATP <=> N-Acetylmuramic acid alpha-1-phosphate + ADP (R11024, EC 2.7.1.221). Catalysed by N-acetylmuramate 1-kinase: DM39_2803.
4) N-Acetylmuramic acid alpha-1-phosphate => UDP-N-acetylmuramate. N-Acetylmuramic acid alpha-1-phosphate + UTP <=> UDP-N-acetylmuramate + Diphosphate (R11025, EC 2.7.7.99). Catalysed by N-acetyl-alpha-D-muramate 1-phosphate uridylyltransferase: DM39_2804.

UDP-Glc biosynthesis, Glc => UDP-Glc (module M00549, complete in this genome)
1) alpha-D-Glucose => alpha-D-Glucose 6-phosphate. ATP + alpha-D-Glucose <=> ADP + alpha-D-Glucose 6-phosphate (R01786, EC 2.7.1.2). Catalysed by glucokinase: glk (DM39_790).
2) alpha-D-Glucose 6-phosphate <=> D-Glucose 1-phosphate. D-Glucose 1-phosphate <=> alpha-D-Glucose 6-phosphate (R00959, EC 5.4.2.2). Catalysed by phosphomannomutase / phosphoglucomutase: DM39_706, DM39_6265.
3) D-Glucose 1-phosphate <=> UDP-glucose. UTP + D-Glucose 1-phosphate <=> Diphosphate + UDP-glucose (R00289, EC 2.7.7.9). Catalysed by UTP--glucose-1-phosphate uridylyltransferase: galU (DM39_3945), galU (DM39_1333), galU (DM39_6255).

UDP-Xyl/L-Ara biosynthesis, UDP-Glc => UDP-Xyl => UDP-L-Ala (module M00997, complete in this genome)
1) UDP-glucose => UDP-glucuronate. UDP-glucose + H2O + 2 NAD+ <=> UDP-glucuronate + 2 NADH + 2 H+ (R00286, EC 1.1.1.22). Catalysed by UDPglucose 6-dehydrogenase: DM39_887, DM39_593, DM39_4326, DM39_5781, DM39_6252.
2) UDP-glucuronate => UDP-D-xylose. UDP-glucuronate <=> UDP-D-xylose + CO2 (R01384, EC 4.1.1.35). Catalysed by UDP-glucuronate decarboxylase: DM39_5783, DM39_7021.
3) UDP-D-xylose <=> UDP-L-arabinose. UDP-L-arabinose <=> UDP-D-xylose (R01473, EC 5.1.3.5). Catalysed by UDP-arabinose 4-epimerase: galE (DM39_5782).

GDP-Man biosynthesis, Fru-6P => GDP-Man (module M01000, complete in this genome)
1) D-Fructose 6-phosphate <=> D-Mannose 6-phosphate. D-Mannose 6-phosphate <=> D-Fructose 6-phosphate (R00772, EC 5.3.1.8). Catalysed by mannose-1-phosphate guanylyltransferase / mannose-6-phosphate isomerase: DM39_4328, DM39_3673, DM39_6239, DM39_685.
2) D-Mannose 6-phosphate <=> D-Mannose 1-phosphate (R01818, EC 5.4.2.8). Catalysed by phosphomannomutase / phosphoglucomutase: DM39_706, DM39_6265.
3) D-Mannose 1-phosphate <=> GDP-mannose. GTP + D-Mannose 1-phosphate <=> Diphosphate + GDP-mannose (R00885, EC 2.7.7.13). Catalysed by mannose-1-phosphate guanylyltransferase / mannose-6-phosphate isomerase: DM39_4328, DM39_3673, DM39_6239, DM39_685.

Further reactions
- UDP-glucose <=> UDP-alpha-D-galactose (R00291, EC 5.1.3.2). Catalysed by UDP-glucose 4-epimerase: DM39_5129, galE (DM39_702), DM39_6487.
- N-Acetyl-D-glucosamine 6-phosphate => D-Glucosamine 6-phosphate. N-Acetyl-D-glucosamine 6-phosphate + H2O <=> D-Glucosamine 6-phosphate + Acetate (R02059, EC 3.5.1.25). Catalysed by N-acetylglucosamine-6-phosphate deacetylase: nagA (DM39_2916).
- N-Acetyl-D-glucosamine => N-Acetyl-D-glucosamine 6-phosphate. Protein N(pi)-phospho-L-histidine + N-Acetyl-D-glucosamine <=> Protein histidine + N-Acetyl-D-glucosamine 6-phosphate (R05199, EC 2.7.1.193). Catalysed by N-acetylglucosamine PTS system EIICBA or EIICB component: nagE (DM39_2913).
- N-Acetyl-D-glucosamine => N-Acetyl-alpha-D-glucosamine 1-phosphate. N-Acetyl-D-glucosamine + ATP <=> N-Acetyl-alpha-D-glucosamine 1-phosphate + ADP (R08968, EC 2.7.1.162, 2.7.1.-). Catalysed by N-acetylmuramate 1-kinase: DM39_2803.
- D-Glucosamine => D-Glucosamine 6-phosphate. ATP + D-Glucosamine <=> ADP + D-Glucosamine 6-phosphate (R01961, EC 2.7.1.8). Catalysed by glucosamine kinase: DM39_53.
- Chitobiose => N-Acetyl-D-glucosamine. Chitobiose + H2O <=> 2 N-Acetyl-D-glucosamine (R00022, EC 3.2.1.52). Catalysed by beta-N-acetylhexosaminidase: DM39_977.
- alpha-D-Glucose 6-phosphate <=> beta-D-Fructose 6-phosphate (R02740, EC 5.3.1.9). Catalysed by glucose-6-phosphate isomerase: DM39_1883.
- alpha-D-Glucose 6-phosphate <=> D-Fructose 6-phosphate (R13199, EC 5.3.1.9). Catalysed by glucose-6-phosphate isomerase: DM39_1883.
- D-Mannose => D-Mannose 6-phosphate. Protein N(pi)-phospho-L-histidine + D-Mannose <=> Protein histidine + D-Mannose 6-phosphate (R02630, EC 2.7.1.191). Catalysed by mannose PTS system EIIA component: DM39_2953.
- D-Fructose => D-Fructose 6-phosphate. ATP + D-Fructose <=> ADP + D-Fructose 6-phosphate (R00760, EC 2.7.1.4). Catalysed by fructokinase: DM39_2681, DM39_3069.

Other genes on the map
- arnC (DM39_1822): undecaprenyl-phosphate 4-deoxy-4-formamido-L-arabinose transferase [K10012; EC 2.4.2.53]
- DM39_1825: polysaccharide deacetylase family protein [K13014; EC 3.5.1.-]
- gmd (DM39_690): GDP-mannose 4,6-dehydratase [K01711; EC 4.2.1.47]
- gmd (DM39_3952): GDP-mannose 4,6-dehydratase [K01711; EC 4.2.1.47]
- DM39_3953: 3-beta hydroxysteroid dehydrogenase/isomerase family protein [K22252; EC 1.1.1.135]
- DM39_691: 3-beta hydroxysteroid dehydrogenase/isomerase family protein [K22252; EC 1.1.1.135]
- DM39_1985: 2Fe-2S iron-sulfur cluster binding domain protein [K00523; EC 1.17.1.1]
- DM39_2576: 2Fe-2S iron-sulfur cluster binding domain protein [K00523; EC 1.17.1.1]
- DM39_6334: 2Fe-2S iron-sulfur cluster binding domain protein [K00523; EC 1.17.1.1]

Modules complete in this genome
- UDP-Glc biosynthesis, Glc => UDP-Glc (M00549)
- UDP-GlcNAc biosynthesis, prokaryotes, Fru-6P => UDP-GlcNAc (M00909)
- UDP-MurNAc biosynthesis, Fru-6P => UDP-MurNAc (M00995)
- UDP-Xyl/L-Ara biosynthesis, UDP-Glc => UDP-Xyl => UDP-L-Ala (M00997)
- UDP-MurNAc biosynthesis, anhMurNAc => UDP-MurNAc (M00996)
- GDP-Man biosynthesis, Fru-6P => GDP-Man (M01000)
